One subsystem of Pseudomonas_E_qingdaonensis_S29_bc29_testmultiplegenomes (TheMEMOLab/SalmonMicrobialGenomeAtlas_SMGA), a genome-scale metabolic model of an organism or community that the file does not name: 4 reactions and 18 genes.
The model file names no subsystems; reactions are grouped by the subsystem or pathway that their identifiers have in BiGG, VMH, KEGG or MetaCyc, so a group may be only a fragment of its pathway.

1. thiosulfate cyanide sulfurtranserase, EC 2.8.1.1
   Thiosulfate + Hydrogen cyanide <-> H+ + Sulfite + Thiocyanate  (cytosol)
   Genes: (Pseudomonas_E_qingdaonensis_S29_bc29__testmultiplegenomes.RAST.CDS.5228 or Pseudomonas_E_qingdaonensis_S29_bc29__testmultiplegenomes.RAST.CDS.4203) or Pseudomonas_E_qingdaonensis_S29_bc29__testmultiplegenomes.RAST.CDS.5449

2. hydrogen sulfide NADP plus oxidoreductase, EC 1.8.1.2, 1.8.2.2
   3 H+ + 3 NADPH + Sulfite -> 3 H2O + 3 NADP+ + Hydrogen sulfide  (cytosol)
   Genes: (Pseudomonas_E_qingdaonensis_S29_bc29__testmultiplegenomes.RAST.CDS.1917 or Pseudomonas_E_qingdaonensis_S29_bc29__testmultiplegenomes.RAST.CDS.1175) and Pseudomonas_E_qingdaonensis_S29_bc29__testmultiplegenomes.RAST.CDS.4608

3. adenosine 3 5 bisphosphate sulfite oxidized thioredoxin oxidoreductase 3 phosphoadenosine 5 phosphosulfate forming, EC 1.8.4.8
   3'-Phosphoadenylyl sulfate + Reduced thioredoxin -> H+ + Adenosine 3',5'-bisphosphate + Sulfite + Oxidized thioredoxin  (cytosol)
   Genes: (Pseudomonas_E_qingdaonensis_S29_bc29__testmultiplegenomes.RAST.CDS.2503 or Pseudomonas_E_qingdaonensis_S29_bc29__testmultiplegenomes.RAST.CDS.2502) or (Pseudomonas_E_qingdaonensis_S29_bc29__testmultiplegenomes.RAST.CDS.2658 or Pseudomonas_E_qingdaonensis_S29_bc29__testmultiplegenomes.RAST.CDS.5123 or Pseudomonas_E_qingdaonensis_S29_bc29__testmultiplegenomes.RAST.CDS.141 or Pseudomonas_E_qingdaonensis_S29_bc29__testmultiplegenomes.RAST.CDS.271)

4. FMNH2 dependent monooxygenase methanesulfonate, EC 1.14.14.34
   O2 + Reduced FMN + Methanesulfonate -> H2O + H+ + FMN + Formaldehyde + Sulfite  (cytosol)
   Genes: Pseudomonas_E_qingdaonensis_S29_bc29__testmultiplegenomes.RAST.CDS.4512 or Pseudomonas_E_qingdaonensis_S29_bc29__testmultiplegenomes.RAST.CDS.4511 or Pseudomonas_E_qingdaonensis_S29_bc29__testmultiplegenomes.RAST.CDS.3668 or Pseudomonas_E_qingdaonensis_S29_bc29__testmultiplegenomes.RAST.CDS.3665 or Pseudomonas_E_qingdaonensis_S29_bc29__testmultiplegenomes.RAST.CDS.4513 or Pseudomonas_E_qingdaonensis_S29_bc29__testmultiplegenomes.RAST.CDS.1304

Subsystem: Sulfur metabolism